One subsystem of Gut microbiome atlas model msp_0564, a genome-scale metabolic model of [Fusobacterium] sp. CAG:439 (metagenomic species pangenome msp_0564): 19 reactions.
The model file names no subsystems; reactions are grouped by the subsystem or pathway that their identifiers have in BiGG, VMH, KEGG or MetaCyc, so a group may be only a fragment of its pathway.

1. L-Arginine amidinohydrolase, EC 3.5.3.1
   H2O + L-Arginine → Ornithine + Urea  (cytosol)

2. L-Ornithine carboxy-lyase, EC 4.1.1.17
   Ornithine + H+ → CO2 + Putrescine  (cytosol)

3. putrescine:2-oxoglutarate aminotransferase, EC 2.6.1.29, 2.6.1.82
   2-Oxoglutarate + Putrescine ⇌ L-Glutamate + 4-Aminobutanal  (cytosol)

4. ATP:L-glutamate 5-phosphotransferase, EC 2.7.2.11
   ATP + L-Glutamate + H+ ⇌ ADP + L-Glutamyl 5-phosphate  (cytosol)

5. L-Glutamate-5-semialdehyde:NADP+ 5-oxidoreductase (phosphorylationg), EC 1.2.1.41
   NADP + Phosphate + L-Glutamate5-semialdehyde ⇌ NADPH + L-Glutamyl 5-phosphate  (cytosol)

6. Acetyl-CoA:L-glutamate N-acetyltransferase, EC 2.3.1.1
   Acetyl-CoA + L-Glutamate → CoA + H+ + N-Acetyl-L-glutamate  (cytosol)

7. ATP:N-acetyl-L-glutamate 5-phosphotransferase, EC 2.7.2.8
   ATP + H+ + N-Acetyl-L-glutamate ⇌ ADP + n-acetylglutamyl-phosphate  (cytosol)

8. N-Acetyl-L-glutamate-5-semialdehyde:NADP+ 5-oxidoreductase, EC 1.2.1.38
   NADP + Phosphate + 2-Acetamido-5-oxopentanoate ⇌ NADPH + n-acetylglutamyl-phosphate  (cytosol)

9. N2-Acetyl-L-ornithine:2-oxoglutarate aminotransferase, EC 2.6.1.11
   2-Oxoglutarate + N-Acetylornithine ⇌ L-Glutamate + 2-Acetamido-5-oxopentanoate  (cytosol)

10. 4-Aminobutyraldehyde:NAD+ oxidoreductase, EC 1.2.1.3
   H2O + NADP + 4-Aminobutanal → NADPH + 2 H+ + GABA  (cytosol)

11. 4-aminobutanal:NAD+ 1-oxidoreductase, EC 1.2.1.19, 1.2.1.3
   H2O + NAD + 4-Aminobutanal → NADH + 2 H+ + GABA  (cytosol)

12. L-Arginine carboxy-lyase, EC 4.1.1.19
   L-Arginine + H+ → CO2 + Agmatine  (cytosol)

13. Agmatine amidinohydrolase, EC 3.5.3.11
   H2O + Agmatine → Urea + Putrescine  (cytosol)

14. N2-Acetyl-L-ornithine amidohydrolase, EC 3.5.1.14, 3.5.1.16
   H2O + N-Acetylornithine → Acetate + Ornithine  (cytosol)

15. L-Proline:NAD+ 5-oxidoreductase, EC 1.5.1.2
   NAD + L-Proline ⇌ NADH + H+ + 1-Pyrroline-5-carboxylate  (cytosol)

16. L-Proline:NADP+ 5-oxidoreductase, EC 1.5.1.2
   NADP + L-Proline ⇌ NADPH + H+ + 1-Pyrroline-5-carboxylate  (cytosol)

17. trans-4-Hydroxy-L-proline:NAD+ 5-oxidoreductase, EC 1.5.1.2, 1.5.1.12
   NAD + trans-4-Hydroxy-L-proline ⇌ NADH + H+ + 3-Hydroxy-L-1-pyrroline-5-carboxylate  (cytosol)

18. trans-4-Hydroxy-L-proline:NADP+ 5-oxidoreductase, EC 1.5.1.2, 1.5.1.12
   NADP + trans-4-Hydroxy-L-proline ⇌ NADPH + H+ + 3-Hydroxy-L-1-pyrroline-5-carboxylate  (cytosol)

19. N4-Acetylaminobutanal:NAD+ oxidoreductase, EC 1.2.1.3
   H2O + NAD + N4-Acetylaminobutanal → NADH + 2 H+ + 4-Acetamidobutanoate  (cytosol)

Subsystem: Arginine and proline metabolism